AGORA2 Ruminococcaceae nov ERR2221180: Pentose phosphate pathway
Organism: Ruminococcaceae nov ERR2221180
15 reactions and 15 genes.

reaction | equation | compartment | EC | gene rule | PMID
DRBK: Deoxyribokinase | ATP + 2-deoxy-D-ribose -> 2-deoxy-D-ribose 5-phosphate(2-) + ADP + proton | cytosol | 2.7.1.15 | ERR2221180.contigs.RAST.CDS.1668 | -
EDA_R: 2-dehydro-3-deoxy-D-gluconate-6-phosphate | 2-Dehydro-3-deoxy-D-gluconate 6-phosphate <-> Glyceraldehyde 3-phosphate + Pyruvate | cytosol | 4.1.2.14 | ERR2221180.contigs.RAST.CDS.973 and ERR2221180.contigs.RAST.CDS.973 | -
TALA: Transaldolase | Glyceraldehyde 3-phosphate + Sedoheptulose 7-phosphate <-> D-Erythrose 4-phosphate + D-Fructose 6-phosphate | cytosol | 2.2.1.2 | ERR2221180.contigs.RAST.CDS.1229 | -
FBA3: Sedoheptulose 1,7-bisphosphate D-glyceraldehyde-3-phosphate-lyase | Sedoheptulose 1,7-bisphosphate <-> Dihydroxyacetone phosphate + D-Erythrose 4-phosphate | cytosol | 4.1.2.13 | ERR2221180.contigs.RAST.CDS.1516 | -
TKT2: Transketolase | D-Erythrose 4-phosphate + D-xylulose 5-phosphate(2-) <-> D-Fructose 6-phosphate + Glyceraldehyde 3-phosphate | cytosol | 2.2.1.1 | ERR2221180.contigs.RAST.CDS.764 or ERR2221180.contigs.RAST.CDS.763 | -
TKT1: Transketolase | alpha-D-Ribose 5-phosphate + D-xylulose 5-phosphate(2-) <-> Glyceraldehyde 3-phosphate + Sedoheptulose 7-phosphate | cytosol | 2.2.1.1 | ERR2221180.contigs.RAST.CDS.764 or ERR2221180.contigs.RAST.CDS.763 | -
PFK_3: ATPSedoheptulose 7-phosphate 1-phosphotransferase | ATP + Sedoheptulose 7-phosphate -> ADP + proton + Sedoheptulose 1,7-bisphosphate | cytosol | 2.7.1.11 | ERR2221180.contigs.RAST.CDS.972 or ERR2221180.contigs.RAST.CDS.1389 | -
RBK: Ribokinase | ATP + D-ribose -> ADP + proton + alpha-D-Ribose 5-phosphate | cytosol | 2.7.1.15 | ERR2221180.contigs.RAST.CDS.1668 | -
PRPPS: Phosphoribosylpyrophosphate Synthetase | ATP + alpha-D-Ribose 5-phosphate <-> AMP + proton + 5-Phospho-alpha-D-ribose 1-diphosphate | cytosol | 2.7.6.1 | ERR2221180.contigs.RAST.CDS.299 | -
RPI: Ribose-5-Phosphate Isomerase | alpha-D-Ribose 5-phosphate <-> D-ribulose 5-phosphate(2-) | cytosol | 5.3.1.6 | ERR2221180.contigs.RAST.CDS.91 | -
RPE: Ribulose 5-Phosphate 3-Epimerase | D-ribulose 5-phosphate(2-) <-> D-xylulose 5-phosphate(2-) | cytosol | 5.1.3.1 | ERR2221180.contigs.RAST.CDS.1833 | -
XU5PG3PL: D-Xylulose 5-phosphate D-glyceraldehyde-3-phosphate-lyase | hydrogenphosphate + D-xylulose 5-phosphate(2-) -> Acetyl phosphate + Glyceraldehyde 3-phosphate + Water | cytosol | 4.1.2.22 | ERR2221180.contigs.RAST.CDS.497 | -
RBK_D: D-Ribulokinase | ATP + D-ribulose -> ADP + proton + D-ribulose 5-phosphate(2-) | cytosol | 2.7.1.47 | ERR2221180.contigs.RAST.CDS.534 or ERR2221180.contigs.RAST.CDS.1818 | -
RBK_L1: L-ribulokinase (L-ribulose) | ATP + L-Ribulose -> ADP + proton + L-Ribulose 5-phosphate | cytosol | 2.7.1.16 | ERR2221180.contigs.RAST.CDS.1818 or ERR2221180.contigs.RAST.CDS.534 | -
XYLK: Xylulokinase | ATP + D-xylulose -> ADP + proton + D-xylulose 5-phosphate(2-) | cytosol | 2.7.1.17 | ERR2221180.contigs.RAST.CDS.616 | -